Tropane, piperidine and pyridine alkaloid biosynthesis in Campylobacter jejuni subsp. jejuni (strain S3)
Subsystem of Path2Models BMID000000142668, a genome-scale metabolic model of Campylobacter jejuni subsp. jejuni (strain S3). It holds 2 reactions and 2 genes.
The model assigns no subsystems; reactions are grouped by the KEGG pathway of their KEGG reaction, so a group may be only a fragment of its pathway. Arrows are two-way because the pipeline did not curate directions.

1. L-Phenylalanine:2-oxoglutarate aminotransferase (MNXR32168_i), EC 2.6.1.1, 2.6.1.24, 2.6.1.42, 2.6.1.5, 2.6.1.57, 2.6.1.58, 2.6.1.60, 2.6.1.7, 2.6.1.9
   2-oxoglutarate + L-phenylalanine <=> keto-phenylpyruvate + L-glutamate  (intracellular)
   Genes: CJS3_0303 or CJS3_0810

2. L-phenylalanine:pyruvate aminotransferase (MNXR8072_i), EC 2.6.1.58
   pyruvate + L-phenylalanine <=> keto-phenylpyruvate + L-alanine zwitterion  (intracellular)
   Genes: CJS3_0303 or CJS3_0810

Genes: CJS3_0303, CJS3_0810